Riboflavin metabolism in Nocardia niigatensis NBRC 100131
Subsystem of 1206733.4 (emmamglass/ProbioticsAndWomensHealth), a genome-scale metabolic model of Nocardia niigatensis NBRC 100131. It holds 12 reactions and 15 genes.
The model file names no subsystems; reactions are grouped by the subsystem or pathway that their identifiers have in BiGG, VMH, KEGG or MetaCyc, so a group may be only a fragment of its pathway.
The model names genes by KEGG entries, such as tum:CBW65_01075. These are probably homologs, not this organism's own genes.

reaction | equation | compartment | EC | gene rule | PMID
rxn31834_c: 5-amino-6-(5-phosphoribitylamino)uracil phosphatase | 5-Amino-6--5-phosphoribitylaminouracil + H2O → Phosphate + 4--1-D-Ribitylamino-5-aminouracil | cytosol | 3.1.3.-, 3.1.3.104 | tum:CBW65_01075 or erm:EYR00_04730 or tbh:Tbon_10860 | -
rxn32021_c: 5-amino-6-(D-ribitylamino)uracil butanedionetransferase | 4--1-D-Ribitylamino-5-aminouracil + 3-4-dihydroxy-2-butanone4-phosphate → 2 H2O + Phosphate + H+ + 6-7-Dimethyl-8--1-D-ribityllumazine | cytosol | 2.5.1.78 | nsr:NS506_04140 | -
rxn32591_c: 6,7-Dimethyl-8-(1-D-ribityl)lumazine:6,7-dimethyl-8-(1-D-ribityl) | 2 6-7-Dimethyl-8--1-D-ribityllumazine + H+ → 4--1-D-Ribitylamino-5-aminouracil + Riboflavin | cytosol | 2.5.1.9 | nsr:NS506_04138 | -
rxn32424_c: ATP:riboflavin 5'-phosphotransferase | ATP + Riboflavin ⇌ ADP + FMN | cytosol | 2.7.1.26 | sbr:SY1_23010 or clo:HMPREF0868_0253 or nsr:NS506_06237 | -
rxn33129_c: ATP:FMN adenylyltransferase | ATP + FMN → PPi + FAD | cytosol | 2.7.7.2 | sbr:SY1_23010 or clo:HMPREF0868_0253 or nsr:NS506_06237 | -
rxn38689_c: Fmn Hydrolase | H2O + FMN → Phosphate + H+ + Riboflavin | cytosol | 3.1.3.-, 3.1.3.102, 3.1.3.2 | erm:EYR00_04730 or tbh:Tbon_10860 | -
rxn32814_c: 3,4-Dihydroxy-2-butanone 4-phosphate synthase | D-Ribulose5-phosphate → 3-4-dihydroxy-2-butanone4-phosphate + Formate + H+ | cytosol | 4.1.99.12 | nsr:NS506_04139 or nsr:NS506_06788 | -
rxn32287_c: GTP 7,8-8,9-dihydrolase (diphosphate-forming) | 3 H2O + GTP → 2,5-Diamino-6-(5'-phosphoribosylamino)-4-pyrimidineone + PPi + Formate + 3 H+ | cytosol | 3.5.4.25 | nsr:NS506_04139 or arn:CGK93_10245 or nsr:NS506_06788 | -
rxn32932_c: 2,5-Diamino-6-hydroxy-4-(5-phosphoribosylamino)-pyrimidine 2-aminohydrolase | H2O + H+ + 2,5-Diamino-6-(5'-phosphoribosylamino)-4-pyrimidineone → 5-Amino-6--5-phosphoribosylaminouracil + NH3 | cytosol | 3.5.4.26 | smic:SmB9_34760 or mph:MLP_15280 | -
rxn33143_c: 5-Amino-6-(5-Phosphoribitylamino)Uracil:Nadp+ 1'-Oxidoreductase | NADP + 5-Amino-6--5-phosphoribitylaminouracil ⇌ NADPH + H+ + 5-Amino-6--5-phosphoribosylaminouracil | cytosol | 1.1.1.193 | smic:SmB9_34760 or sco:SCO6058 or mph:MLP_15280 | -
rxn10504_c: 2,5-Diamino-6-(5-Phospho-D-Ribitylamino)Pyrimidin-4(3H)-One:Nad+ 1'-Oxidoreductase | NADH + H+ + 2,5-Diamino-6-(5'-phosphoribosylamino)-4-pyrimidineone ⇌ 2,5-diamino-6-ribitylamino-4(3H)-pyrimidinone 5'-phosphate + NAD | cytosol | 1.1.1.302 | asc:ASAC_1153 | -
rxn10505_c: 2,5-Diamino-6-(5-Phospho-D-Ribitylamino)Pyrimidin-4(3H)-One:Nadp+ 1'-Oxidoreductase | NADPH + H+ + 2,5-Diamino-6-(5'-phosphoribosylamino)-4-pyrimidineone ⇌ NADP + 2,5-diamino-6-ribitylamino-4(3H)-pyrimidinone 5'-phosphate | cytosol | 1.1.1.302 | asc:ASAC_1153 | -